# Cardiolipin Biosynthesis CL(16:1(9Z)/14:0/18:2(9Z,12Z)/16:0) (SMP0209409)

Organism: Homo sapiens
Category: Metabolite Pathway / Metabolic

## Description
Cardiolipin (CL) is an important component of the inner mitochondrial membrane where it constitutes about 20% of the total lipid composition. It is essential for the optimal function of numerous enzymes that are involved in mitochondrial energy metabolism (Wikipedia). Cardiolipin biosynthesis occurs mainly in the mitochondria, but there also exists an alternative synthesis route for CDP-diacylglycerol that takes place in the endoplasmic reticulum. This second route may supplement this pathway. All membrane-localized enzymes are coloured dark green in the image. First, dihydroxyacetone phosphate (or glycerone phosphate) from glycolysis is used by the cytosolic enzyme glycerol-3-phosphate dehydrogenase [NAD(+)] to synthesize sn-glycerol 3-phosphate. Second, the mitochondrial outer membrane enzyme glycerol-3-phosphate acyltransferase esterifies an acyl-group to the sn-1 position of sn-glycerol 3-phosphate to form 1-acyl-sn-glycerol 3-phosphate (lysophosphatidic acid or LPA). Third, the enzyme 1-acyl-sn-glycerol-3-phosphate acyltransferase converts LPA into phosphatidic acid (PA or 1,2-diacyl-sn-glycerol 3-phosphate) by esterifying an acyl-group to the sn-2 position of the glycerol backbone. PA is then transferred to the inner mitochondrial membrane to continue cardiolipin synthesis. Fourth, magnesium-dependent phosphatidate cytidylyltransferase catalyzes the conversion of PA into CDP-diacylglycerol. Fifth, CDP-diacylglycerol--glycerol-3-phosphate 3-phosphatidyltransferase synthesizes phosphatidylglycerophosphate (PGP). Sixth, phosphatidylglycerophosphatase and protein-tyrosine phosphatase dephosphorylates PGP to form phosphatidylglycerol (PG). Last, cardiolipin synthase catalyzes the synthesis of cardiolipin by transferring a phosphatidyl group from a second CDP-diacylglycerol to PG. It requires a divalent metal cation cofactor.

## Reactions among these elements
1. Dihydroxyacetone phosphate + NADH => Glycerol 3-phosphate + NAD; catalysed by Glycerol-3-phosphate dehydrogenase [NAD(+)], cytoplasmic (GPD1)

## Proteins
Glycerol-3-phosphate dehydrogenase [NAD(+)], cytoplasmic (GPD1, P21695); 1-Acyl-sn-glycerol-3-phosphate acyltransferase epsilon (AGPAT5, Q9NUQ2); Phosphatidate cytidylyltransferase 2 (CDS2, O95674); CDP-diacylglycerol--glycerol-3-phosphate 3-phosphatidyltransferase, mitochondrial (PGS1, Q32NB8); Phosphatidylglycerophosphatase and protein-tyrosine phosphatase 1 (PTPMT1, Q8WUK0); Cardiolipin synthase (CRLS1, Q9UJA2); Glycerol-3-phosphate acyltransferase

## Genes in the diagram
GPAM

## Metabolites
CDP-DG(16:1(9Z)/14:0); CDP-DG(18:2(9Z,12Z)/16:0); Coenzyme A; Cytidine monophosphate; Cytidine triphosphate; Dihydroxyacetone phosphate; Glycerol 3-phosphate; Hydrogen Ion; LysoPA(16:1(9Z)/0:0); NAD; NADH; PA(16:1(9Z)/14:0); PG(16:0/16:0); PGP(16:1(9Z)/14:0); Phosphate; Pyrophosphate; Tetradecanoyl-CoA ; Water

## References
PMID 16678169, PMID 21173190, PMID 22409430, PMID 16460752, PMID 24549054, PMID 7772607, PMID 14702039, PMID 17974005